# Cardiolipin Biosynthesis CL(22:5(7Z,10Z,13Z,16Z,19Z)/18:1(9Z)/18:1(9Z)/16:0) (SMP0322149)

Organism: Mus musculus
Category: Metabolite Pathway / Metabolic

## Summary
Cardiolipin (CL) is an important component of the inner mitochondrial membrane where it constitutes about 20% of the total lipid composition. It is essential for the optimal function of numerous enzymes that are involved in mitochondrial energy metabolism (Wikipedia). Cardiolipin biosynthesis occurs mainly in the mitochondria, but there also exists an alternative synthesis route for CDP-diacylglycerol that takes place in the endoplasmic reticulum. This second route may supplement this pathway. All membrane-localized enzymes are coloured dark green in the image. First, dihydroxyacetone phosphate (or glycerone phosphate) from glycolysis is used by the cytosolic enzyme glycerol-3-phosphate dehydrogenase [NAD(+)] to synthesize sn-glycerol 3-phosphate. Second, the mitochondrial outer membrane enzyme glycerol-3-phosphate acyltransferase esterifies an acyl-group to the sn-1 position of sn-glycerol 3-phosphate to form 1-acyl-sn-glycerol 3-phosphate (lysophosphatidic acid or LPA). Third, the enzyme 1-acyl-sn-glycerol-3-phosphate acyltransferase converts LPA into phosphatidic acid (PA or 1,2-diacyl-sn-glycerol 3-phosphate) by esterifying an acyl-group to the sn-2 position of the glycerol backbone. PA is then transferred to the inner mitochondrial membrane to continue cardiolipin synthesis. Fourth, magnesium-dependent phosphatidate cytidylyltransferase catalyzes the conversion of PA into CDP-diacylglycerol. Fifth, CDP-diacylglycerol--glycerol-3-phosphate 3-phosphatidyltransferase synthesizes phosphatidylglycerophosphate (PGP). Sixth, phosphatidylglycerophosphatase and protein-tyrosine phosphatase dephosphorylates PGP to form phosphatidylglycerol (PG). Last, cardiolipin synthase catalyzes the synthesis of cardiolipin by transferring a phosphatidyl group from a second CDP-diacylglycerol to PG. It requires a divalent metal cation cofactor.

## Reactions among these elements
1. Dihydroxyacetone phosphate + NADH => Glycerol 3-phosphate + NAD; catalysed by Glycerol-3-phosphate dehydrogenase [NAD(+)], cytoplasmic (Gpd1)
2. Clupanodonoyl-CoA + Glycerol 3-phosphate => Coenzyme A + LysoPA(22:5(7Z,10Z,13Z,16Z,19Z)/0:0); catalysed by Glycerol-3-phosphate acyltransferase (Gpam)
3. LysoPA(22:5(7Z,10Z,13Z,16Z,19Z)/0:0) + Oleoyl-CoA => PA(22:5(7Z,10Z,13Z,16Z,19Z)/18:1(9Z)) + Coenzyme A; catalysed by 1-Acyl-sn-glycerol-3-phosphate acyltransferase epsilon (Agpat5)
4. Cytidine triphosphate + PA(22:5(7Z,10Z,13Z,16Z,19Z)/18:1(9Z)) => Pyrophosphate + CDP-DG(22:5(7Z,10Z,13Z,16Z,19Z)/18:1(9Z)); catalysed by Phosphatidate cytidylyltransferase 2 (Cds2)
5. CDP-DG(22:5(7Z,10Z,13Z,16Z,19Z)/18:1(9Z)) + Glycerol 3-phosphate => PGP(22:5(7Z,10Z,13Z,16Z,19Z)/18:1(9Z)) + Cytidine monophosphate; catalysed by CDP-diacylglycerol--glycerol-3-phosphate 3-phosphatidyltransferase, mitochondrial (Pgs1)

## Proteins
Glycerol-3-phosphate dehydrogenase [NAD(+)], cytoplasmic (Gpd1, P13707); Glycerol-3-phosphate dehydrogenase [NAD(+)], cytoplasmic (Gpd1, Q5DTS5); 1-Acyl-sn-glycerol-3-phosphate acyltransferase epsilon (Agpat5, Q9D1E8); 1-acyl-sn-glycerol-3-phosphate acyltransferase epsilon (Agpat5, Q8CGN6); Phosphatidate cytidylyltransferase 2 (Cds2, Q99L43); Phosphatidate cytidylyltransferase 2 (Cds2, Q6NSU1); CDP-diacylglycerol--glycerol-3-phosphate 3-phosphatidyltransferase, mitochondrial (Pgs1, Q8BHF7); CDP-diacylglycerol--glycerol-3-phosphate 3-phosphatidyltransferase, mitochondrial (Pgs1, Q8R4R7); Phosphatidylglycerophosphatase and protein-tyrosine phosphatase 1 (Ptpmt1, Q66GT5); Phosphatidylglycerophosphatase and protein-tyrosine phosphatase 1 (Ptpmt1, Q9D622); Glycerol-3-phosphate acyltransferase; Cardiolipin synthase

## Genes in the diagram
Gpam, Crls1

## Metabolites
CDP-DG(18:1(9Z)/16:0); CDP-DG(22:5(7Z,10Z,13Z,16Z,19Z)/18:1(9Z)); Clupanodonoyl-CoA; Coenzyme A; Cytidine monophosphate; Cytidine triphosphate; Dihydroxyacetone phosphate; Glycerol 3-phosphate; Hydrogen Ion; LysoPA(22:5(7Z,10Z,13Z,16Z,19Z)/0:0); NAD; NADH; Oleoyl-CoA; PA(22:5(7Z,10Z,13Z,16Z,19Z)/18:1(9Z)); PG(16:0/16:0); PGP(22:5(7Z,10Z,13Z,16Z,19Z)/18:1(9Z)); Phosphate; Pyrophosphate; Water

## References
PMID 3027100, PMID 3755721, PMID 3015943, PMID 1721057, PMID 16682971, PMID 16141072